A KEGG organism pathway
Organism: Moraxella catarrhalis BBH18 (Prokaryotes > Bacteria > other Gammaproteobacteria > Moraxella)
Genes are placed on KEGG's reference pathway by orthology. The organism may not use every step.

Reactions
Sulfate => Adenylyl sulfate. ATP + Sulfate <=> Diphosphate + Adenylyl sulfate (R00529, EC 2.7.7.4). Catalysed by sulfate adenylyltransferase subunit 1: cysN (MCR_0097); sulfate adenylyltransferase subunit 2: cysD (MCR_0096).
3'-Phosphoadenylyl sulfate => Sulfite. Thioredoxin + 3'-Phosphoadenylyl sulfate <=> Thioredoxin disulfide + Sulfite + Adenosine 3',5'-bisphosphate (R02021, EC 1.8.4.8). Catalysed by phosphoadenosine phosphosulfate reductase: cysH (MCR_0095).
Sulfite => Hydrogen sulfide. Hydrogen sulfide + 3 NADP+ + 3 H2O <=> Sulfite + 3 NADPH + 3 H+ (R00858, EC 1.8.1.2). Catalysed by sulfite reductase (NADPH) hemoprotein beta-component: cysI (MCR_1130).
Hydrogen sulfide => L-Cysteine. O-Acetyl-L-serine + Hydrogen sulfide <=> L-Cysteine + Acetate (R00897, EC 2.5.1.47). Catalysed by cysteine synthase: cysK (MCR_1839).

This pathway is Sulfur cycle - Moraxella catarrhalis BBH18.
KEGG pathway mct01320
Class: Pathway map

Modules complete in this genome
Cysteine biosynthesis, serine => cysteine (M00021)
